One subsystem of Path2Models BMID000000140332, a genome-scale metabolic model of Rhodopseudomonas palustris (strain BisB5): 36 reactions and 53 genes.
The model assigns no subsystems; reactions are grouped by the KEGG pathway of their KEGG reaction, so a group may be only a fragment of its pathway. Arrows are two-way because the pipeline did not curate directions.

reaction | equation | compartment | EC | gene rule | PMID
ATP:L-aspartate 4-phosphotransferase | ATP + L-aspartate(1-) <=> 4-phosphonato-L-aspartic acid(2-) + ADP | intracellular | 2.7.2.4 | RPD_0099 or MetaCyc_GHDC_607_MONOMER or MetaCyc_GHDC_608_MONOMER or MetaCyc_GHDC_101_MONOMER | -
L-Aspartate-4-semialdehyde:NADP+ oxidoreductase (phosphorylating) | H(+) + 4-phosphonato-L-aspartic acid(2-) + NADPH <=> L-aspartate 4-semialdehyde + NADP(+) + phosphate | intracellular | 1.2.1.11 | RPD_0493 or MetaCyc_GHDC_507_MONOMER | -
L-Homoserine:NAD+ oxidoreductase | H(+) + NADH(2-) + L-aspartate 4-semialdehyde <=> L-homoserine zwitterion + NAD(+) | intracellular | 1.1.1.3 | RPD_2495 | -
L-homoserine:NADP+ oxidoreductase | H(+) + L-aspartate 4-semialdehyde + NADPH <=> L-homoserine zwitterion + NADP(+) | intracellular | 1.1.1.3 | RPD_2495 or MetaCyc_GHDC_2532_MONOMER | -
Acetyl-CoA:L-homoserine O-acetyltransferase | CoA + O-acetyl-L-homoserine zwitterion <=> acetyl-CoA(4-) + L-homoserine zwitterion | intracellular | 2.3.1.31 | RPD_4099 or MetaCyc_GHDC_4167_MONOMER | -
acetyl-CoA:L-serine O-acetyltransferase | CoA + O-acetyl-L-serine zwitterion <=> acetyl-CoA(4-) + L-serine | intracellular | 2.3.1.30 | RPD_3226 or RPD_3288 or MetaCyc_GHDC_3279_MONOMER or MetaCyc_GHDC_3343_MONOMER | -
L-serine hydro-lyase (adding homocysteine; L-cystathionine-forming) | H2O + L-cystathionine dizwitterion <=> homocysteine zwitterion + L-serine | intracellular | 4.2.1.22 | MetaCyc_GHDC_349_MONOMER or MetaCyc_GHDC_2604_MONOMER | -
O4-succinyl-L-homoserine:hydrogen sulfide S-(3-amino-3-carboxypropyl)transferase | O-succinyl-L-homoserinate(1-) + hydrogen sulfide <=> homocysteine zwitterion + succinate(2-) | intracellular | 2.5.1.-, 2.5.1.48, 4.2.99.9 | RPD_0903 | -
5-Methyltetrahydrofolate:L-homocysteine S-methyltransferase | L-methionine zwitterion + (6S)-5,6,7,8-tetrahydrofolate <=> homocysteine zwitterion + 5-methyltetrahydrofolate(2-) | intracellular | 2.1.1.13, 2.1.1.14 | RPD_3541 or RPD_1591 or RPD_2245 or MetaCyc_GHDC_3601_MONOMER | -
L-cystathionine L-homocysteine-lyase (deaminating; pyruvate-forming) | H2O + L-cystathionine dizwitterion <=> homocysteine zwitterion + NH4(+) + pyruvate | intracellular | 4.4.1.8 | RPD_2557 or MetaCyc_GHDC_2597_MONOMER | -
5-Methyltetrahydropteroyltri-L-glutamate:L-homocysteine S-methyltransferase | homocysteine zwitterion + 5-methyltetrahydropteroyltri-L-glutamate(4-) <=> tetrahydropteroyltri-L-glutamate(4-) + L-methionine zwitterion | intracellular | 2.1.1.14 | RPD_1591 or RPD_2245 or RPD_3541 or MetaCyc_GHDC_1617_MONOMER or MetaCyc_GHDC_2276_MONOMER | -
ATP:L-methionine S-adenosyltransferase | H2O + ATP + L-methionine zwitterion <=> diphosphate(3-) + S-adenosyl-L-methionine + phosphate | intracellular | 2.5.1.6 | RPD_1596 or MetaCyc_GHDC_1622_MONOMER | -
S-adenosyl-L-methionine carboxy-lyase [(5-deoxy-5-adenosyl)(3-aminopropyl)methylsulfonium-forming] | H(+) + S-adenosyl-L-methionine <=> CO(2) + S-adenosylmethioninaminium | intracellular | 4.1.1.50 | RPD_3345 | -
S-Adenosyl-L-methionine:DNA (cytosine-5-)-methyltransferase | H(+) + a DNA 5-methylcytosine + S-adenosyl-L-homocysteine <=> DNA-Cytosines + S-adenosyl-L-methionine | intracellular | 2.1.1.37 | RPD_1972 or MetaCyc_GHDC_2000_MONOMER | -
S-Adenosyl-L-methionine:L-homocysteine S-methyltransferase | H(+) + S-adenosyl-L-homocysteine + L-methionine zwitterion <=> homocysteine zwitterion + S-adenosyl-L-methionine | intracellular | 2.1.1.-, 2.1.1.10 | RPD_1591 or RPD_2245 or RPD_3541 | -
S-Adenosyl-L-homocysteine hydrolase | S-adenosyl-L-homocysteine + H2O <=> homocysteine zwitterion + adenosine | intracellular | 3.3.1.1 | RPD_1597 or MetaCyc_GHDC_1623_MONOMER | -
O-acetyl-L-homoserine:hydrogen sulfide S-(3-amino-3-carboxypropyl)transferase | O-acetyl-L-homoserine zwitterion + hydrogen sulfide <=> homocysteine zwitterion + acetate | intracellular | 2.5.1.49, 4.2.99.10, 4.2.99.8 | RPD_1104 or RPD_1339 or RPD_2703 or RPD_3718 or MetaCyc_GHDC_1126_MONOMER or MetaCyc_GHDC_1362_MONOMER or MetaCyc_GHDC_2747_MONOMER or MetaCyc_GHDC_3780_MONOMER | -
O3-acetyl-L-serine:hydrogen-sulfide 2-amino-2-carboxyethyltransferase | acetate + L-cysteine zwitterion <=> O-acetyl-L-serine zwitterion + hydrogen sulfide | intracellular | 2.5.1.47, 2.5.1.49, 2.5.1.65, 4.2.99.8 | RPD_0343 or RPD_2564 or RPD_4194 or MetaCyc_GHDC_349_MONOMER or MetaCyc_GHDC_2604_MONOMER or MetaCyc_GHDC_4261_MONOMER | -
O3-Acetyl-L-serine acetate-lyase (adding hydrogen sulfide) | H(+) + S-sulfo-L-cysteine + acetate <=> trioxidosulfanidosulfate(1-) + O-acetyl-L-serine zwitterion | intracellular | 2.5.1.47, 2.5.1.48 | MetaCyc_GHDC_349_MONOMER or MetaCyc_GHDC_2604_MONOMER or MetaCyc_GHDC_4261_MONOMER | -
3-Mercaptopyruvate:cyanide sulfurtransferase | pyruvate + trioxidosulfanidosulfate(1-) <=> 3-mercaptopyruvate + HSO(3)(-) | intracellular | 2.8.1.2 | RPD_3457 | -
L-cysteine:2-oxoglutarate aminotransferase | 2-oxoglutarate + L-cysteine zwitterion <=> 3-mercaptopyruvate + glutamate(1-) | intracellular | 2.6.1.1 | RPD_3925 | -
L-Cysteine:2-oxoglutarate aminotransferase | 2-oxoglutarate + L-cysteine zwitterion <=> 3-mercaptopyruvate + L-glutamate | intracellular | 2.6.1.1, 2.6.1.3 | RPD_3925 | -
L-cysteate:2-oxoglutarate aminotransferase | 2-oxoglutarate + L-cysteate(1-) <=> 3-sulfonatopyruvate(2-) + L-glutamate | intracellular | 2.6.1.1 | RPD_3925 or MetaCyc_GHDC_3987_MONOMER | -
3-sulfino-L-alanine:2-oxoglutarate aminotransferase | 2-oxoglutarate + 3-sulfino-L-alanine <=> 3-sulfinyl-pyruvate + L-glutamate | intracellular | 2.6.1.-, 2.6.1.1 | RPD_3925 | -
O-acetyl-L-homoserine acetate-lyase (L-homocysteine forming) | H(+) + thioredoxin + trioxidosulfanidosulfate(1-) + O-acetyl-L-homoserine zwitterion <=> homocysteine zwitterion + thioredoxin disulfide + acetate + HSO(3)(-) | intracellular | 2.5.1.49 | RPD_1104 or RPD_1339 or RPD_2703 or RPD_3718 | -
Trimethylaminoacetate:L-homosysteine S-methyltransferase | homocysteine zwitterion + betaine <=> N,N-dimethylglycine zwitterion + L-methionine zwitterion | intracellular | 2.1.1.5 | RPD_1591 or RPD_2245 or RPD_3541 | -
S-(5-deoxy-D-ribos-5-yl)-L-homocysteine homocysteine-lyase [(4S)-4,5-dihydroxypentan-2,3-dione-forming] | homocysteine zwitterion + (S)-4,5-dihydroxypentane-2,3-dione <=> S-(5-deoxy-D-ribos-5-yl)-L-homocysteine zwitterion | intracellular | 4.4.1.21 | - | -
S-Adenosyl-L-homocysteine homocysteinylribohydrolase | adenine + S-(5-deoxy-D-ribos-5-yl)-L-homocysteine zwitterion <=> S-adenosyl-L-homocysteine + H2O | intracellular | 3.2.2.9 | - | -
L-Cysteine hydrogen-sulfide-lyase (deaminating; pyruvate-forming) | H2O + L-cysteine zwitterion <=> H(+) + NH4(+) + pyruvate + hydrogen sulfide | intracellular | 4.1.99.1, 4.4.1.1, 4.4.1.8 | RPD_2557 | -
L-Cystine L-Cysteine-lyase (deaminating) | H2O + L-cystine zwitterion <=> NH4(+) + pyruvate + 3-disulfanyl-L-alanine zwitterion | intracellular | 4.4.1.1, 4.4.1.8 | RPD_2557 | -
L-cystathionine cysteine-lyase (deaminating; 2-oxobutanoate-forming) | H2O + L-cystathionine dizwitterion <=> NH4(+) + 2-oxobutanoate + L-cysteine zwitterion | intracellular | 4.4.1.1 | MetaCyc_GHDC_349_MONOMER | -
O-Succinyl-L-homoserine succinate-lyase (deaminating; 2-oxobutanoate-forming) | H(+) + H2O + O-succinyl-L-homoserinate(1-) <=> 2 H(+) + NH4(+) + 2-oxobutanoate + succinate(2-) | intracellular | 2.5.1.48, 4.2.99.9 | MetaCyc_GHDC_923_MONOMER | -
O-Succinyl-L-homoserine succinate-lyase (adding cysteine) | H(+) + succinate(2-) + L-cystathionine dizwitterion <=> L-cysteine zwitterion + O-succinyl-L-homoserinate(1-) | intracellular | 2.5.1.48, 4.2.99.9 | MetaCyc_GHDC_923_MONOMER | -
Succinyl-CoA:L-homoserine O-succinyltransferase | CoA + O-succinyl-L-homoserinate(1-) <=> L-homoserine zwitterion + succinyl-CoA(5-) | intracellular | 2.3.1.46 | RPD_1105 | -
5-Methylthio-5-deoxy-D-ribose-1-phosphate ketol-isomerase | S-methyl-5-thio-alpha-D-ribose 1-phosphate(2-) <=> S-methyl-5-thio-D-ribulose 1-phosphate(2-) | intracellular | 5.3.1.23 | RPD_4407 or MetaCyc_GHDC_4478_MONOMER | -
S-methyl-5'-thioadenosine:phosphate S-methyl-5-thio-alpha-D-ribosyl-transferase | adenine + S-methyl-5-thio-alpha-D-ribose 1-phosphate(2-) <=> 5'-S-methyl-5'-thioadenosine + phosphate | intracellular | 2.4.2.28 | RPD_4408 or MetaCyc_GHDC_4479_MONOMER | -

Genes: RPD_0099, MetaCyc_GHDC_607_MONOMER, MetaCyc_GHDC_608_MONOMER, MetaCyc_GHDC_101_MONOMER, RPD_0493, MetaCyc_GHDC_507_MONOMER, RPD_2495, MetaCyc_GHDC_2532_MONOMER, RPD_0903, RPD_4407, MetaCyc_GHDC_4478_MONOMER, RPD_4408, MetaCyc_GHDC_4479_MONOMER, RPD_3345, RPD_3541, RPD_1591, RPD_2245, MetaCyc_GHDC_3601_MONOMER, RPD_2557, MetaCyc_GHDC_2597_MONOMER, MetaCyc_GHDC_1617_MONOMER, MetaCyc_GHDC_2276_MONOMER, RPD_1596, MetaCyc_GHDC_1622_MONOMER, RPD_1597, MetaCyc_GHDC_1623_MONOMER, RPD_1972, MetaCyc_GHDC_2000_MONOMER, RPD_0343, RPD_2564, RPD_4194, MetaCyc_GHDC_349_MONOMER, MetaCyc_GHDC_2604_MONOMER, MetaCyc_GHDC_4261_MONOMER, RPD_3226, RPD_3288, MetaCyc_GHDC_3279_MONOMER, MetaCyc_GHDC_3343_MONOMER, RPD_3925, MetaCyc_GHDC_3987_MONOMER, RPD_3457, RPD_4099, MetaCyc_GHDC_4167_MONOMER, RPD_1105, RPD_1104, RPD_1339, RPD_2703, RPD_3718, MetaCyc_GHDC_1126_MONOMER, MetaCyc_GHDC_1362_MONOMER, MetaCyc_GHDC_2747_MONOMER, MetaCyc_GHDC_3780_MONOMER, MetaCyc_GHDC_923_MONOMER

Subsystem: Cysteine and methionine metabolism